Cardiolipin Biosynthesis CL(a-13:0/14:0/a-17:0/20:0) (SMP0675427)

Organism: Rattus norvegicus
Category: Metabolite Pathway / Metabolic
Propagated by homology from SMP0230717

Description:
Cardiolipin (CL) is an important component of the inner mitochondrial membrane where it constitutes about 20% of the total lipid composition. It is essential for the optimal function of numerous enzymes that are involved in mitochondrial energy metabolism (Wikipedia). Cardiolipin biosynthesis occurs mainly in the mitochondria, but there also exists an alternative synthesis route for CDP-diacylglycerol that takes place in the endoplasmic reticulum. This second route may supplement this pathway. All membrane-localized enzymes are coloured dark green in the image. First, dihydroxyacetone phosphate (or glycerone phosphate) from glycolysis is used by the cytosolic enzyme glycerol-3-phosphate dehydrogenase [NAD(+)] to synthesize sn-glycerol 3-phosphate. Second, the mitochondrial outer membrane enzyme glycerol-3-phosphate acyltransferase esterifies an acyl-group to the sn-1 position of sn-glycerol 3-phosphate to form 1-acyl-sn-glycerol 3-phosphate (lysophosphatidic acid or LPA). Third, the enzyme 1-acyl-sn-glycerol-3-phosphate acyltransferase converts LPA into phosphatidic acid (PA or 1,2-diacyl-sn-glycerol 3-phosphate) by esterifying an acyl-group to the sn-2 position of the glycerol backbone. PA is then transferred to the inner mitochondrial membrane to continue cardiolipin synthesis. Fourth, magnesium-dependent phosphatidate cytidylyltransferase catalyzes the conversion of PA into CDP-diacylglycerol. Fifth, CDP-diacylglycerol--glycerol-3-phosphate 3-phosphatidyltransferase synthesizes phosphatidylglycerophosphate (PGP). Sixth, phosphatidylglycerophosphatase and protein-tyrosine phosphatase dephosphorylates PGP to form phosphatidylglycerol (PG). Last, cardiolipin synthase catalyzes the synthesis of cardiolipin by transferring a phosphatidyl group from a second CDP-diacylglycerol to PG. It requires a divalent metal cation cofactor.

References:
PMID 15057822, PMID 22673903, PMID 15489334, PMID 15632090